One subsystem of SRR9205695.asm1 (Gibbons-Lab/2021_microbiome_course_data), a genome-scale metabolic model of an organism or community that the file does not name: 4 reactions and 2 genes.
The model file names no subsystems; reactions are grouped by the subsystem or pathway that their identifiers have in BiGG, VMH, KEGG or MetaCyc, so a group may be only a fragment of its pathway.

1. Alpha-N-arabinofuranosidase
   Alpha-L-Arabinan (3 subunits) + 2 H2O -> 3 L-Arabinose  (extracellular space)
   Genes: k141_33_21
   MetaNetX MNXR95166

2. D-arabinitol transport in via proton symporter
   D-Arabitol [extracellular space] + H+ [extracellular space] -> D-Arabitol [cytosol] + H+ [cytosol]
   Genes: k141_37_203
   MetaNetX MNXR95189

3. D-arabitol dehydrogenase, EC 1.1.1.11
   D-Arabitol + NAD+ <-> H+ + NADH + D-Xylulose  (cytosol)
   Rhea 17921, 17922; KEGG R05604; MetaNetX MNXR95188

4. D-ribulokinase (D-ribulose), EC 2.7.1.16, 2.7.1.47
   ATP + D-Ribulose -> ADP + H+ + D-Ribulose 5-phosphate  (cytosol)
   Rhea 17601, 17602; KEGG R01526; MetaNetX MNXR103432

Genes: k141_33_21, k141_37_203

Subsystem: Pentose and glucuronate interconversions